RNA polymerase - Burkholderia thailandensis E264
KEGG pathway bte03020
Organism: Burkholderia thailandensis E264 (Prokaryotes > Bacteria > Betaproteobacteria > Burkholderia)
Genes are placed on KEGG's reference pathway by orthology. The organism may not use every step.
Class: Genetic Information Processing > Transcription

Genes:
  rpoB (BTH_I3076): DNA-directed RNA polymerase, beta subunit [K03043; EC 2.7.7.6]
  rpoC (BTH_I3075): DNA-directed RNA polymerase, beta' subunit [K03046; EC 2.7.7.6]
  rpoA (BTH_I3042): DNA-directed RNA polymerase, alpha subunit [K03040; EC 2.7.7.6]
  rpoZ (BTH_I1587): DNA-directed RNA polymerase, omega subunit [K03060; EC 2.7.7.6]
